reduced_model_S35 (LewisLabUCSD/iCHO3K): TRANSPORT, PEROXISOMAL
Organism: an organism or community that the file does not name
65 reactions and 27 genes.

reaction | equation | compartment | EC | gene rule | PMID
ACACtx: acetoacetate intracellular transport unknown mechanism | acetoacetate [cytosol] ⇌ acetoacetate [peroxisome] | several | - | - | -
ACALDtx: acetaldehyde peroxisomal diffusion | acetaldehyde [peroxisome] ⇌ acetaldehyde [cytosol] | several | - | - | -
ADPtx: ADP transporter, peroxisomal | adp c10h12n5o10p2 [cytosol] ⇌ adp c10h12n5o10p2 [peroxisome] | several | - | Slc25a17 | -
AGPex: alkyl glycerol phosphate transport | 1-alkyldihydroxyacetone phosphate [cytosol] ⇌ 1-alkyldihydroxyacetone phosphate [peroxisome] | several | - | - | -
AKGtp: AKG transporter, peroxisome | 2-oxoglutarate [cytosol] ⇌ 2-oxoglutarate [peroxisome] | several | - | - | -
r1148: Active transport | 2-oxoglutarate [cytosol] + isocitrate [peroxisome] ⇌ isocitrate [cytosol] + 2-oxoglutarate [peroxisome] | several | - | - | -
r1147: Oxoglutarate/isocitrate carrier, mitochondrial | 2-oxoglutarate [cytosol] + isocitrate [mitochondrion] ⇌ 2-oxoglutarate [mitochondrion] + isocitrate [cytosol] | several | - | Slc25a1 | -
AMPtp: AMP transporter, peroxisome | amp c10h12n5o7p [cytosol] ⇌ amp c10h12n5o7p [peroxisome] | several | - | Slc25a17 | -
ARACHCOAtcx: fatty acid intracellular transport | atp c10h12n5o13p3 [cytosol] + h2o [cytosol] + arachidyl coenzyme a [cytosol] → H+ [cytosol] + phosphate [cytosol] + adp c10h12n5o10p2 [cytosol] + arachidyl coenzyme a [peroxisome] | several | - | Slc27a1 or Slc27a4 or Cd36 | -
ASPDxt: D-aspartate transport, peroxisomal | d-aspartate(1-) [peroxisome] ⇌ d-aspartate(1-) [cytosol] | several | - | - | -
CLPNDCOAtbc: fatty acid intracellular transport | atp c10h12n5o13p3 [cytosol] + h2o [cytosol] + clupanodonyl coa [cytosol] → H+ [cytosol] + phosphate [cytosol] + adp c10h12n5o10p2 [cytosol] + clupanodonyl coa [peroxisome] | several | - | - | -
COAtp: coenzyme A transport, peroxisomal | CoA [cytosol] ⇌ CoA [peroxisome] | several | - | Slc25a17 | -
EDRxns038 | (5z,9e,14z)-(8xi,11r,12s)-11,12-epoxy-8-hydroxyicosa-5,9,14-trienoate [peroxisome] ⇌ (5z,9e,14z)-(8xi,11r,12s)-11,12-epoxy-8-hydroxyicosa-5,9,14-trienoate [extracellular space] | several | - | Slc27a1 | -
EICOSTETCOAtcx: fatty acid intracellular transport | atp c10h12n5o13p3 [cytosol] + h2o [cytosol] + eicosatetranoyl coenzyme a [cytosol] → H+ [cytosol] + phosphate [cytosol] + adp c10h12n5o10p2 [cytosol] + eicosatetranoyl-coa; (8z,11z,14z,17z)-eicosatetraenoyl-coa [peroxisome] | several | - | Abcd1 and Abcd2 | -
ETOHtx: ethanol reversible peroxisomal transport | ethanol [cytosol] ⇌ ethanol [peroxisome] | several | - | - | -
FADH2tx: FADH2 transporter, peroxisomal | FADH2 [cytosol] ⇌ FADH2 [peroxisome] | several | - | - | -
FADtx: FAD transporter, peroxisomal | FAD [cytosol] ⇌ FAD [peroxisome] | several | - | Slc25a17 | -
FORMCOAtx: formyl coa transport | formyl-coa(4-) [peroxisome] ⇌ formyl-coa(4-) [cytosol] | several | - | - | -
FRDPtr: lipid, flip-flop intracellular transport | farnesyl diphosphate [peroxisome] ⇌ farnesyl diphosphate [endoplasmic reticulum] | several | - | - | -
GLY3Pt: Glycerol phopshate free diffusion | glycerol 3-phosphate [peroxisome] ⇌ glycerol 3-phosphate [cytosol] | several | - | - | -
HEXCCOAtx: fatty acid intracellular transport | hexacosanoyl coa n c260coa c47h82n7o17p3s [cytosol] ⇌ hexacosanoyl coa n c260coa c47h82n7o17p3s [peroxisome] | several | - | - | -
HMR_1629: 7Alpha-Hydroxycholest-4-En-3-One 12Alpha-Hydroxylase | (25r)-3alpha,7alpha,12alpha-trihydroxy-5beta-cholestan-26-oyl coenzyme a [cytosol] ⇌ 3alpha,7alpha,12alpha-trihydroxy-5beta-cholestanoyl-coa [peroxisome] | several | - | LOC100770995 | -
HMR_3017 | atp c10h12n5o13p3 [cytosol] + h2o [cytosol] + 13z-eicosenoyl coenzyme a [cytosol] → H+ [cytosol] + phosphate [cytosol] + adp c10h12n5o10p2 [cytosol] + 13z-eicosenoyl coenzyme a [peroxisome] | several | - | Idh3g or Pdzd4 or Abcd1 or Slc6a8 or Pnck or Dusp9 or Ssr4 or Srpk3 or Bcap31 or Plxnb3 or L1cam | -
HMR_3023: HMR 3023 | 17z-hexacosenoyl coenzyme a [cytosol] → 17z-hexacosenoyl coenzyme a [peroxisome] | several | - | Abcd1 | -
MAL_Ltx: Transport reaction for malate | (s)-malate(2-) [peroxisome] ⇌ (s)-malate(2-) [cytosol] | several | - | - | -
NADHtpu: NADH transporter, peroxisome | NADH [cytosol] ⇌ NADH [peroxisome] | several | - | Slc25a17 | -
NADtx: transport of NAD into peroxisome | NAD+ [peroxisome] ⇌ NAD+ [cytosol] | several | - | - | -
NAtx: sodium transport via diffusion (peroxisome) | sodium [cytosol] ⇌ sodium [peroxisome] | several | - | Pxmp2 or Pex11a or LOC100771214 | -
NH4tp: ammonia peroxisomal transport | ammonium [cytosol] ⇌ ammonium [peroxisome] | several | - | Pxmp2 or Pex11a or LOC100771214 | -
O2Stx: superoxide anion transport via diffusion (peroxisome) | superoxide anion [cytosol] ⇌ superoxide anion [peroxisome] | several | - | - | -
ODECOAtcx: fatty acid intracellular transport | atp c10h12n5o13p3 [cytosol] + h2o [cytosol] + 9-octadecenoyl-coa; cis-9-octadecenoyl-coa [cytosol] ⇌ H+ [cytosol] + phosphate [cytosol] + adp c10h12n5o10p2 [cytosol] + 9-octadecenoyl coenzyme a [peroxisome] | several | - | - | -
PItx: Phosphate transporter, peroxisome | phosphate [cytosol] ⇌ phosphate [peroxisome] | several | - | - | -
PRISTCOAtx: pristcoa peroxisomal transport | pristanoyl-coa; 2,6,10,14-tetramethylpentadecanoyl-coa [peroxisome] ⇌ pristanoyl-coa; 2,6,10,14-tetramethylpentadecanoyl-coa [cytosol] | several | - | - | -
Rtotaltp: fatty acid intracellular transport | rtotal c [cytosol] ⇌ rtotal [peroxisome] | several | - | - | -
SCP21x: Sterol carrier protein 2 | phytanoyl-coa(4-) [cytosol] ⇌ phytanoyl-coa(4-) [peroxisome] | several | - | Scp2 | -
SCP22x: Sterol carrier protein 2 | 4,8 dimethylnonanoyl-coa [cytosol] ⇌ 4,8 dimethylnonanoyl-coa [peroxisome] | several | - | Scp2 | -
SUCCtp: succinate transporter, peroxisome | succinate [cytosol] ⇌ succinate [peroxisome] | several | - | - | -
SameRxns133 | chloride [peroxisome] ⇌ chloride [extracellular space] | several | - | - | -
SameRxns136 | spermine(4+) [peroxisome] ⇌ spermine c10h30n4 [extracellular space] | several | - | - | -
SameRxns137 | spermine dialdehyde [peroxisome] ⇌ spermine dialdehyde [extracellular space] | several | - | - | -
TETHEX3COAtx: fatty acid intracellular transport | tetracosahexaenoyl coenzyme a [cytosol] ⇌ tetracosahexaenoyl coenzyme a [peroxisome] | several | - | - | -
TETPENT3COAtx: fatty acid intracellular transport | tetracosapentaenoyl coenzyme a, n-3 [cytosol] ⇌ tetracosapentaenoyl coenzyme a, n-3 [peroxisome] | several | - | - | -
TETPENT6COAtx: fatty acid intracellular transport | tetracosapentaenoyl coenzyme a, n-6 [cytosol] ⇌ tetracosapentaenoyl coenzyme a, n-6 [peroxisome] | several | - | - | -
TETTET6COAtx: fatty acid intracellular transport | tetracosatetraenoyl coenzyme a [cytosol] ⇌ tetracosatetraenoyl coenzyme a [peroxisome] | several | - | - | -
TMNDNCCOAtcx: fatty acid intracellular transport | atp c10h12n5o13p3 [cytosol] + h2o [cytosol] + timnodonyl coenzyme a [cytosol] ⇌ H+ [cytosol] + phosphate [cytosol] + adp c10h12n5o10p2 [cytosol] + timnodonyl coenzyme a [peroxisome] | several | - | - | -
r0934: Neurotransmitter:Sodium Symporter (NSS) TCDB:2.A.22.3.3 | taurine c2h7no3s [cytosol] → taurine c2h7no3s [peroxisome] | several | - | Slc6a6 | -
r0954: MCT 1 Transport reaction | (r)-mevalonate; 3,5-dihydroxy-3-methylvaleric acid [cytosol] ⇌ (r)-mevalonate; 3,5-dihydroxy-3-methylvaleric acid [peroxisome] | several | - | Slc16a1 | -
r2499: ATP-binding Cassette (ABC) TCDB:3.A.1.203.3 | atp c10h12n5o13p3 [cytosol] + h2o [cytosol] + propanoyl-coa [cytosol] → H+ [cytosol] + phosphate [cytosol] + adp c10h12n5o10p2 [cytosol] + propanoyl-coa [peroxisome] | several | - | Abcd1 | -
r2502: ATP-binding Cassette (ABC) TCDB:3.A.1.203.3 | atp c10h12n5o13p3 [cytosol] + h2o [cytosol] + linoleic coenzyme a [cytosol] → H+ [cytosol] + phosphate [cytosol] + adp c10h12n5o10p2 [cytosol] + linoleic coenzyme a [peroxisome] | several | - | Abcd1 | -
r2516: Major Facilitator(MFS) TCDB:2.A.1.13.1 | H+ [peroxisome] + (s)-lactate [peroxisome] ⇌ H+ [cytosol] + (s)-lactate [cytosol] | several | - | Slc16a1 | -
r2517: ATP-binding Cassette (ABC) TCDB:3.A.1.203.1 | atp c10h12n5o13p3 [cytosol] + h2o [cytosol] + 3alpha,7alpha,12alpha-trihydroxy-5beta-cholestanoate [cytosol] → H+ [cytosol] + phosphate [cytosol] + adp c10h12n5o10p2 [cytosol] + 3alpha,7alpha,12alpha-trihydroxy-5beta-cholestanoate [peroxisome] | several | - | Abcd3 | -
r2518: ATP-binding Cassette (ABC) TCDB:3.A.1.203.1 | atp c10h12n5o13p3 [cytosol] + h2o [cytosol] + 3alpha,7alpha-dihydroxy-5beta-cholestanate [cytosol] → H+ [cytosol] + phosphate [cytosol] + adp c10h12n5o10p2 [cytosol] + 3alpha,7alpha-dihydroxy-5beta-cholestanate [peroxisome] | several | - | Abcd3 | -
25THCACOAtx: Transport of 25(r)tetrahca coenzyme a, peroxisomal | 25(r)tetrahca coenzyme a [cytosol] ⇌ 25(r)tetrahca coenzyme a [peroxisome] | several | - | - | -
3724THCOAtx: Transport of 3,7,24thca coenzyme a, peroxisomal | 3,7,24thca coenzyme a [cytosol] ⇌ 3,7,24thca coenzyme a [peroxisome] | several | - | - | -
HMR_7596 | o-alkylglycerone phosphate(2-) [cytosol] ⇌ o-alkylglycerone phosphate(2-) [peroxisome] | several | - | - | -
HMR_2575 | 5,8,11,14,17-eicosapentenoic acid [cytosol] ⇌ 5,8,11,14,17-eicosapentenoic acid [peroxisome] | several | - | - | -
C4tcx: Transport of Bytyrylcarnitine from Peroxisomes | butyryl carnitine [peroxisome] ⇌ butyryl carnitine [cytosol] | several | - | Slc25a20 | -
C4x: Esterification of Butyrylcoa to Butyrylcarnitine for Transport | butanoyl-coa + l-carnitine ⇌ CoA + butyryl carnitine | peroxisome | - | Crot | -
C6COAt: Esterification of Of Hexanoylcoa for Transport into Cytosol | l-carnitine + hexanoyl-coa (n-c6:0coa) ⇌ CoA + hexanoyl carnitine | peroxisome | - | Crot | -
C6CRNtcx: Transport of Hexanoylcarnitine into Cytosol | hexanoyl carnitine [peroxisome] ⇌ hexanoyl carnitine [cytosol] | several | - | Slc25a20 | -
CRNCAR3tp: carnitine-propcarnitine carrier, peroxisomal | l-carnitine [cytosol] + propionyl-carnitine [peroxisome] → l-carnitine [peroxisome] + propionyl-carnitine [cytosol] | several | - | - | -
r1006: carnitine/acyl carnitine translocase, peroxisome | l-carnitine [peroxisome] + Malonylcarnitine [cytosol] → l-carnitine [cytosol] + Malonylcarnitine [peroxisome] | several | - | - | -
r0997: carnitine/acyl carnitine translocase, peroxisome | l-carnitine [cytosol] + octanoyl carnitine [peroxisome] → l-carnitine [peroxisome] + octanoyl carnitine [cytosol] | several | - | Crot | -
r1003: carnitine/acyl carnitine translocase, peroxisome | l-carnitine [cytosol] + linoleyl carnitine [peroxisome] → l-carnitine [peroxisome] + linoleyl carnitine [cytosol] | several | - | - | -
r1007: carnitine/acyl carnitine translocase, ER | l-carnitine [cytosol] + c20:4 carnitine [endoplasmic reticulum] ⇌ l-carnitine [endoplasmic reticulum] + c20:4 carnitine [cytosol] | several | - | - | -

Genes: Slc25a17, Slc27a1, Slc27a4, Cd36, Slc25a20, Crot, Abcd1, Abcd2, LOC100770995, Idh3g, Pdzd4, Slc6a8, Pnck, Dusp9, Ssr4, Srpk3, Bcap31, Plxnb3, L1cam, Pxmp2, Pex11a, LOC100771214, Scp2, Slc6a6, Slc16a1, Slc25a1, Abcd3